Organism: Mus musculus
Category: Metabolic

## Steps
1. NADH + Dihydroxyacetone phosphate + Hydrogen Ion => NAD + Glycerol 3-phosphate; catalysed by Glycerol-3-phosphate dehydrogenase [NAD(+)], cytoplasmic (Gpd1)
2. Myristoleoyl-CoA + Glycerol 3-phosphate => Coenzyme A + LPA(14:1(9Z)/0:0); catalysed by Glycerol-3-phosphate acyltransferase 1, mitochondrial (Gpam)
3. Transport: LPA(14:1(9Z)/0:0) [Mitochondrial Outer Membrane] => LPA(14:1(9Z)/0:0) [Endoplasmic Reticulum Membrane]
4. Oleoyl-CoA + LPA(14:1(9Z)/0:0) => Coenzyme A + PA(14:1(9Z)/18:1(9Z)); catalysed by 1-acyl-sn-glycerol-3-phosphate acyltransferase beta (Agpat2)
5. Water + PA(14:1(9Z)/18:1(9Z)) => DG(14:1(9Z)/18:1(9Z)/0:0) + Phosphate; catalysed by Phosphatidate phosphatase LPIN1 (Lpin1)
6. alpha-Linolenoyl-CoA + DG(14:1(9Z)/18:1(9Z)/0:0) => Coenzyme A + TG(14:1(9Z)/18:1(9Z)/18:3(9Z,12Z,15Z)); catalysed by Diacylglycerol O-acyltransferase 1 (Dgat1)

## Linked pathways
Glycolysis via Dihydroxyacetone phosphate

## Proteins
Diacylglycerol O-acyltransferase 1 (Dgat1, Q9Z2A7); Glycerol-3-phosphate acyltransferase 1, mitochondrial (Gpam, Q61586); Phosphatidate phosphatase LPIN1 (Lpin1, Q91ZP3); 1-acyl-sn-glycerol-3-phosphate acyltransferase beta (Agpat2, Q8K3K7); Glycerol-3-phosphate dehydrogenase [NAD(+)], cytoplasmic (Gpd1, P13707)

## Metabolites
Coenzyme A; DG(14:1(9Z)/18:1(9Z)/0:0); Dihydroxyacetone phosphate; Glycerol 3-phosphate; Hydrogen Ion; LPA(14:1(9Z)/0:0); Myristoleoyl-CoA; NAD; NADH; Oleoyl-CoA; PA(14:1(9Z)/18:1(9Z)); Phosphate; TG(14:1(9Z)/18:1(9Z)/18:3(9Z,12Z,15Z)); Water; alpha-Linolenoyl-CoA

## Description
A triglyceride (TG, triacylglycerol, TAG, or triacylglyceride) is an ester derived from glycerol and three fatty acids. Triglycerides are the main constituents of body fat in humans and other animals, as well as vegetable fat. They are also present in the blood to enable the bidirectional transference of adipose fat and blood glucose from the liver, and are a major component of human skin oils (Wikipedia). De novo biosynthesis of triglycerides is also known as the phosphatidic acid pathway, and it is mainly associated with the liver and adipose tissue. All membrane-localized enzymes are coloured dark green in the image. First, dihydroxyacetone phosphate (or glycerone phosphate) from glycolysis is used by the cytosolic enzyme glycerol-3-phosphate dehydrogenase [NAD(+)] to synthesize sn-glycerol 3-phosphate. Second, the mitochondrial outer membrane enzyme glycerol-3-phosphate acyltransferase esterifies an acyl-group to the sn-1 position of sn-glycerol 3-phosphate to form 1-acyl-sn-glycerol 3-phosphate (lysophosphatidic acid or LPA). The next three steps are localized to the endoplasmic reticulum membrane. The enzyme 1-acyl-sn-glycerol-3-phosphate acyltransferase converts LPA into phosphatidic acid (1,2-diacyl-sn-glycerol 3-phosphate) by esterifying an acyl-group to the sn-2 position of the glycerol backbone. Next, magnesium-dependent phosphatidate phosphatase catalyzes the conversion of phosphatidic acid into diacylglycerol. Last, the enzyme diacylglycerol O-acyltransferase synthesizes triacylglycerol from diacylglycerol and a fatty acyl-CoA.

Pathway: De Novo Triacylglycerol Biosynthesis TG(14:1(9Z)/18:1(9Z)/18:3(9Z,12Z,15Z)) (SMP0064493, PW065503)